NAD and NADP cofactor biosynthesis global in Deinococcus radiodurans R1 = ATCC 13939 = DSM 20539
Subsystem of Deinococcus radiodurans R1 SEED model (ModelSEED/ProjectNotebooks), a genome-scale metabolic model of Deinococcus radiodurans R1 = ATCC 13939 = DSM 20539. It holds 7 reactions and 9 genes.

1. Nicotinate D-ribonucleotide:pyrophosphate phosphoribosyltransferase (rxn01265), EC 2.4.2.11
   PPi + Nicotinate ribonucleotide <-> H+ + PRPP + Niacin  (cytosol)
   Genes: peg.3085

2. Nicotinamide-nucleotide:pyrophosphate (rxn00941), EC 2.4.2.12
   PPi + Nicotinamide ribonucleotide <-> H+ + PRPP + Nicotinamide  (cytosol)
   Genes: peg.476

3. ADPribose ribophosphohydrolase (rxn00775), EC 3.6.1.13
   H2O + ADPribose -> AMP + ribose-5-phosphate  (cytosol)
   Genes: (peg.1190) or (peg.2385) or (peg.2607) or (peg.3086)

4. 3-Hydroxy-L-kynurenine hydrolase (rxn01930), EC 3.7.1.3
   H2O + 3-Hydroxy-L-kynurenine -> L-Alanine + H+ + 3-Hydroxyanthranilate  (cytosol)
   Genes: peg.3151

5. ATP:nicotinamide-nucleotide adenylyltransferase (rxn00105), EC 2.7.7.1
   ATP + Nicotinamide ribonucleotide <-> NAD + PPi  (cytosol)
   Genes: (peg.2607) or (peg.3086)

6. Deamino-NAD+:ammonia ligase (AMP-forming) (rxn00138), EC 6.3.1.5
   ATP + NH3 + Deamido-NAD -> NAD + PPi + AMP  (cytosol)
   Genes: peg.3014

7. L-tryptophan:oxygen 2,3-oxidoreductase (decyclizing) (rxn00478), EC 1.13.11.11
   O2 + L-Tryptophan -> N-Formylkynurenine  (cytosol)
   Genes: peg.3152